metaCycRxns (SysBioChalmers/RAVEN): indole glucosinolate activation (intact plant cell)
Organism: an organism or community that the file does not name
12 reactions.

- Glucobrassicin + H2O → (indol-3-yl)-N-(sulfonatooxy)methanimidothioate + D-Glucose + H+. RXN-1444 (EC 3.2.1.147), no gene assigned.
- (indol-3-yl)-N-(sulfonatooxy)methanimidothioate → indol-3-ylmethylisothiocyanate + Sulfate. RXNQT-4350, no gene assigned. PMID 18346197.
- indol-3-ylmethylisothiocyanate + GSH → indol-3-ylmethylisothiocyanate-glutathione. RXNQT-4363 (EC 2.5.1.18), no gene assigned.
- indol-3-ylmethylisothiocyanate-glutathione + H2O → indol-3-ylmethylisothiocyanate-[gamma-Glu-Cys} + Glycine. RXN-19576, no gene assigned.
- indol-3-ylmethylisothiocyanate-[gamma-Glu-Cys} + H2O → indol-3-ylmethylisothiocyanate-L-cysteine + L-Glutamate. RXN-19574 (EC 3.4.19.13), no gene assigned.
- indol-3-ylmethylisothiocyanate-L-cysteine → (1H-indol-3-yl)methanaminium + 2-thioxo1,3-thiazolidine-4-carboxylate. RXNQT-4364, no gene assigned.
- Glucobrassicin + O2 + Red-NADPH-Hemoprotein-Reductases → 4-Hydroxyglucobrassicin + Flavin + H2O. RXN-2162, no gene assigned.
- 4-Hydroxyglucobrassicin + S-Adenosyl-L-methionine → 4-Methoxyglucobrassicin + S-Adenosyl-homocysteine + H+. RXN-2163, no gene assigned.
- 4-Methoxyglucobrassicin + H2O → 4-methoxy-3-indolylmethyl glucosinolate aglycone + D-Glucose + H+. RXNQT-4359 (EC 3.2.1.147), no gene assigned.
- 4-methoxy-3-indolylmethyl glucosinolate aglycone → 4-methoxy-3-indolylmethylisothiocyanate + Sulfate. RXNQT-4360, no gene assigned.
- 4-methoxy-3-indolylmethylisothiocyanate + GSH → (glutathion-S-yl)-4-methoxy-3-indolylmethylisothiocyanate. RXNQT-4361, no gene assigned.
- (glutathion-S-yl)-4-methoxy-3-indolylmethylisothiocyanate + 2 H2O → 2-thioxo1,3-thiazolidine-4-carboxylate + 4-methoxy-3-indolylmethylamine + L-Glutamate + Glycine. RXNQT-4362, no gene assigned.